EMBL GEMs Turicimonas muris YL45: Cysteine Metabolism
Organism: Turicimonas muris YL45
10 reactions and 10 genes.
The model file names no subsystems; reactions are grouped by the subsystem or pathway that their identifiers have in BiGG, VMH, KEGG or MetaCyc, so a group may be only a fragment of its pathway.

1. Alanyl aminopeptidase (cys-gly), EC 3.4.13.18
   Cys-Gly + H2O -> L-Cysteine + Glycine  (cytosol)
   Genes: I5Q81_RS00810 or pepN or I5Q81_RS09170

2. Cysteine synthase  Thiosulfate, EC 2.5.1.47, 2.5.1.49, 4.2.99.8
   O-Acetyl-L-serine + Reduced thioredoxin + Thiosulfate <-> Acetate + L-Cysteine + H+ + Sulfite + Oxidized thioredoxin  (cytosol)

3. Cysteine Desulfhydrase, EC 4.4.1.8
   L-Cysteine + H2O -> Hydrogen sulfide + Ammonium + Pyruvate  (cytosol)
   Genes: metC

4. Cysteine synthase, EC 2.5.1.65
   O-Acetyl-L-serine + Hydrogen sulfide -> Acetate + L-Cysteine + H+  (cytosol)
   Genes: cysK

5. Cysteine desulfurase
   L-Cysteine -> L-Alanine + Sulfur  (cytosol)
   Genes: I5Q81_RS09170

6. Sulfate adenyltransferase, EC 2.7.7.4
   ATP + GTP + H2O + Sulfate -> Adenosine 5'-phosphosulfate + GDP + Phosphate + Diphosphate  (cytosol)
   Genes: tuf

7. Adenylyl-sulfate kinase, EC 2.7.1.25
   Adenosine 5'-phosphosulfate + ATP -> ADP + H+ + 3'-Phosphoadenylyl sulfate  (cytosol)
   Genes: apbC

8. Phosphoadenylyl-sulfate reductase (thioredoxin), EC 1.8.4.8
   3'-Phosphoadenylyl sulfate + Reduced thioredoxin -> 2 H+ + Adenosine 3',5'-bisphosphate + Sulfite + Oxidized thioredoxin  (cytosol)
   Genes: trxA

9. 3',5'-bisphosphate nucleotidase, EC 3.1.3.7
   H2O + Adenosine 3',5'-bisphosphate -> AMP + Phosphate  (cytosol)
   Genes: surE

10. Serine O-acetyltransferase, EC 2.3.1.30
   Acetyl-CoA + L-Serine <-> O-Acetyl-L-serine + Coenzyme A  (cytosol)
   Genes: cysE